AGORA2 Vibrio parahaemolyticus BB22OP: Methionine and cysteine metabolism
Organism: Vibrio parahaemolyticus BB22OP
28 reactions and 54 genes.

1. Methyltransferase, EC 2.1.1.-
   5 Methyltetrahydropteroyltri L glutamate + S-Adenosyl-L-homocysteine + H+ <=> S-Adenosyl-L-methionine + Tetrahydropteroyltri L glutamate  (cytosol)
   Genes: VPBB_RS09300 or WP_005481684.1 or VPBB_RS09225

2. S-adenosyl-L-methionine:S-adenosyl-L-methionine 3-amino-3-carboxypropyltransferase
   3 S-Adenosyl-L-methionine <=> 3 5-Methylthioadenosine + 4 H+ + Nicotianamine  (cytosol)
   Genes: VPBB_RS03905

3. Adenosylhomocysteinase, EC 3.3.1.1
   S-Adenosyl-L-homocysteine + H2O <=> Adenosine + L-homocysteine  (cytosol)
   Genes: VPBB_RS09280 or WP_015296995.1 or VPBB_RS09315

4. O-Acetyl-L-homoserine acetate-lyase, EC 2.5.1.49
   O-Acetyl-L-homoserine + Reduced thioredoxin + thiosulfate(2-) <=> Acetate + H+ + L-homocysteine + Sulfite + Oxidized thioredoxin  (cytosol)
   Genes: WP_015296303.1 or VPBB_RS16420 or WP_015312859.1 or VPBB_RS03030

5. cysteine synthase (Thiosulfate), EC 2.5.1.47
   O-Acetyl-L-serine + Reduced thioredoxin + thiosulfate(2-) <=> Acetate + L-cysteine + H+ + Sulfite + Oxidized thioredoxin  (cytosol)
   Genes: VPBB_RS03905

6. Cysteine Desulfhydrase, EC 4.4.1.1
   L-cysteine + H2O => Hydrogen sulfide + Ammonium + Pyruvate  (cytosol)
   Genes: VPBB_RS05660 or WP_015296547.1

7. O-acetylhomoserine (thiol)-lyase, EC 2.5.1.49
   O-Acetyl-L-homoserine + Hydrogen sulfide => Acetate + H+ + L-homocysteine  (cytosol)
   Genes: 1211705.3.3220.peg or 1211705.3.602.peg

8. Cystathionine Beta-Synthase, EC 4.2.1.22
   L-homocysteine + L-serine => L-cystathionine + H2O  (cytosol)
   Genes: 1211705.3.765_5.peg or 1211705.3.910_7.peg

9. cystathionine b-lyase, EC 4.4.1.8
   L-cystathionine + H2O => L-homocysteine + Ammonium + Pyruvate  (cytosol)
   Genes: 1211705.3.1117_18.peg

10. Methionine Synthase, EC 2.1.1.13
   5-Methyltetrahydrofolate + L-homocysteine => H+ + L-methionine + 5,6,7,8-Tetrahydrofolate  (cytosol)
   Genes: 1211705.3.2579.peg

11. Methionine Adenosyltransferase, EC 2.5.1.6
   ATP + H2O + L-methionine => S-Adenosyl-L-methionine + phosphate + Diphosphate  (cytosol)
   Genes: VPBB_RS12350

12. L-methionine-S-oxide reductase, reversible, EC 1.8.4.13, 1.8.4.14
   L-Methionine Sulfoxide + Reduced thioredoxin <=> H2O + L-methionine + Oxidized thioredoxin  (cytosol)
   Genes: VPBB_RS16230 or WP_015312890.1 or VPBB_RS16680 or VPBB_RS01600

13. 5 methyltetrahydropteroyltriglutamate homocysteine S methyltransferase, EC 2.1.1.14
   5 Methyltetrahydropteroyltri L glutamate + L-homocysteine => L-methionine + Tetrahydropteroyltri L glutamate  (cytosol)
   Genes: 1211705.3.1846_18.peg

14. 3-sulfolactate bisulfite-lyase
   3-Sulfolactate <=> H+ + Pyruvate + Sulfite  (cytosol)
   Genes: WP_015312780.1 or VPBB_RS10080 or VPBB_RS15710 or VPBB_RS15730 or VPBB_RS18790 or WP_015312776.1 or WP_005480812.1 or WP_005460098.1 or WP_005498148.1 or VPBB_RS09880 or WP_005395208.1

15. 3-Mercaptopyruvate:Cyanide Sulfurtransferase, EC 2.8.1.2
   3-mercaptopyruvate + Sulfite => Pyruvate + thiosulfate(2-)  (cytosol)
   Genes: VPBB_RS05335 or WP_005495747.1

16. O-succinylhomoserine lyase reversible, EC 4.2.99.9
   L-cysteine + O-Succinyl-L-homoserine <=> L-cystathionine + H+ + Succinate  (cytosol)
   Genes: WP_005457737.1 or VPBB_RS13465

17. cysteine synthase, EC 2.5.1.47
   O-Acetyl-L-serine + Hydrogen sulfide => Acetate + L-cysteine + H+  (cytosol)
   Genes: 1211705.3.765_5.peg or 1211705.3.910_7.peg

18. O-Acetyl-L-homoserine succinate-lyase (adding cysteine), EC 2.5.1.48
   O-Acetyl-L-homoserine + L-cysteine => Acetate + L-cystathionine + H+  (cytosol)
   Genes: 1211705.3.2668.peg

19. O-succinylhomoserine lyase (H2S), irreversible, EC 4.2.99.9
   Hydrogen sulfide + O-Succinyl-L-homoserine => H+ + L-homocysteine + Succinate  (cytosol)
   Genes: VPBB_RS03030

20. S-adenosylhomocysteine nucleosidase reversible, EC 3.2.2.9
   S-Adenosyl-L-homocysteine + H2O <=> Adenine + S-Ribosyl-L-homocysteine  (cytosol)
   Genes: (VPBB_RS02300 or VPBB_RS20225) and (VPBB_RS20225 or VPBB_RS02300)

21. S-ribosylhomocysteine cleavage enzyme, EC 4.4.1.21
   S-Ribosyl-L-homocysteine => 4,5-dihydroxy-2,3-pentanedione + L-homocysteine  (cytosol)
   Genes: VPBB_RS11970 or WP_005462534.1

22. homoserine O-succinyltransferase, EC 2.3.1.46
   L-homoserine + Succinyl-CoA => CoA + O-Succinyl-L-homoserine  (cytosol)
   Genes: 1211705.3.1626.peg

23. O-succinylhomoserine lyase (elimination)
   H2O + O-Succinyl-L-homoserine => 2-Oxobutanoate + H+ + Ammonium + Succinate  (cytosol)
   Genes: WP_005457737.1 or VPBB_RS13465

24. 3-Mercaptolactate:NAD+ Oxidoreductase, EC 1.1.1.27
   3-Mercaptolactate + NAD+ <=> H+ + 3-mercaptopyruvate + NADH  (cytosol)
   Genes: VPBB_RS22105 or VPBB_RS15950

25. 3-Mercaptopyruvate Sulfurtransferase, EC 2.8.1.2
   hydrogen cyanide + 3-mercaptopyruvate => H+ + Pyruvate + thiocyanate  (cytosol)
   Genes: VPBB_RS05335 or WP_005495747.1

26. RE3009C
   Phosphoadenosine phosphosulfate + Reduced thioredoxin => 2 H+ + adenosine 3,5-bismonophosphate(4-) + Sulfite + Oxidized thioredoxin  (cytosol)
   Genes: VPBB_RS13040 and unknown gene

27. Serine acetyltransferase (EC 2.3.1.30)
   Acetyl-CoA + L-serine => O-Acetyl-L-serine + CoA  (cytosol)
   Genes: 1211705.3.1633_4.peg or 1211705.3.207_4.peg or 1211705.3.2731_1.peg

28. L-Serine Ammonia-Lyase Ec:4.3.1.17
   L-serine => Ammonium + Pyruvate  (cytosol)
   Genes: (VPBB_RS08800 or VPBB_RS16460) and (VPBB_RS08800 or VPBB_RS16460)